Idiomarina loihiensis L2TR SEED model (ModelSEED/ProjectNotebooks): Inositol catabolism
Organism: Idiomarina loihiensis L2TR
3 reactions and 2 genes.

1. myo-Inositol 4-phosphate phosphahydrolase (rxn00882), EC 3.1.3.25
   H2O + Inositol 4-phosphate -> Phosphate + H+ + L-Inositol  (cytosol)
   Genes: peg.2030

2. 1D-myo-Inositol 3-phosphate phosphahydrolase (rxn00883), EC 3.1.3.25
   H2O + Inositol 3-phosphate -> Phosphate + H+ + L-Inositol  (cytosol)
   Genes: peg.2030

3. 3-Oxopropanoate:NAD+ oxidoreductase (decarboxylating, (rxn00501), EC 1.2.1.18
   NAD + CoA + 3-Oxopropanoate <-> NADH + CO2 + Acetyl-CoA  (cytosol)
   Genes: peg.1021

Genes: peg.2030, peg.1021